Pathway: 2-Oxocarboxylic acid metabolism - Yersinia pestis KIM10+ (biovar Mediaevalis)
KEGG pathway ypk01210
Organism: Yersinia pestis KIM10+ (biovar Mediaevalis) (Prokaryotes > Bacteria > Enterobacteria > Yersinia)
Genes are placed on KEGG's reference pathway by orthology. The organism may not use every step.
Class: Pathway map

2-Oxocarboxylic acids, also called 2-oxo acids and alpha-keto acids, are the most elementary set of metabolites that includes pyruvate (2-oxopropanoate), 2-oxobutanoate, oxaloacetate (2-oxosuccinate) and 2-oxoglutarate. This diagram illustrates the architecture of chain extension and modification reaction modules for 2-oxocarboxylic acids. The chain extension module RM001 is a tricarboxylic pathway where acetyl-CoA derived carbon is used to extend the chain length by one. The chain modification modules RM002 (including RM032) and RM033, together with a reductive amination step (RC00006 or RC00036), generate basic and branched-chain amino acids, respectively. The modification module RM030 is used in the biosynthesis of glucosinolates, a class of plant secondary metabolites, for conversion to oxime followed by addition of thio-glucose moiety. Furthermore, the chain extension from 2-oxoadipate to 2-oxosuberate is followed by coenzyme B biosynthesis in methonogenic archaea.

## Valine/isoleucine biosynthesis, pyruvate => valine / 2-oxobutanoate => isoleucine (module M00019, complete in this genome)
1. Pyruvate => (S)-2-Acetolactate. (S)-2-Acetolactate + CO2 <=> 2 Pyruvate (R00226, EC 2.2.1.6). Catalysed by acetolactate synthase I/II/III large subunit: ilvG (y0336), ilvB (y2126), ilvI (y3640); acetolactate synthase I/III small subunit: ilvN (y2127), ilvH (y3639).
2. (S)-2-Acetolactate <=> 3-Hydroxy-3-methyl-2-oxobutanoic acid (R05071, EC 1.1.1.86). Catalysed by ketol-acid reductoisomerase: ilvC (y0345).
3. 3-Hydroxy-3-methyl-2-oxobutanoic acid => (R)-2,3-Dihydroxy-3-methylbutanoate. (R)-2,3-Dihydroxy-3-methylbutanoate + NADP+ <=> 3-Hydroxy-3-methyl-2-oxobutanoic acid + NADPH + H+ (R04440, EC 1.1.1.86). Catalysed by ketol-acid reductoisomerase: ilvC.
* Alternative to steps 2-3: (S)-2-Acetolactate => (R)-2,3-Dihydroxy-3-methylbutanoate. (R)-2,3-Dihydroxy-3-methylbutanoate + NADP+ <=> (S)-2-Acetolactate + NADPH + H+ (R04439, EC 1.1.1.86). Catalysed by ketol-acid reductoisomerase: ilvC.
4. (R)-2,3-Dihydroxy-3-methylbutanoate => 3-Methyl-2-oxobutanoic acid. (R)-2,3-Dihydroxy-3-methylbutanoate <=> 3-Methyl-2-oxobutanoic acid + H2O (R04441, EC 4.2.1.9). Catalysed by dihydroxy-acid dehydratase: ilvD (y0338).
5. 3-Methyl-2-oxobutanoic acid <=> L-Valine. L-Valine + 2-Oxoglutarate <=> 3-Methyl-2-oxobutanoic acid + L-Glutamate (R01214, EC 2.6.1.42). Catalysed by branched-chain amino acid aminotransferase: ilvE (y0337).
6. New starting compound: 2-Oxobutanoate => (S)-2-Aceto-2-hydroxybutanoate. Pyruvate + 2-Oxobutanoate <=> (S)-2-Aceto-2-hydroxybutanoate + CO2 (R08648, EC 2.2.1.6). Catalysed by acetolactate synthase I/II/III large subunit: ilvG, ilvB, ilvI; acetolactate synthase I/III small subunit: ilvN, ilvH.
7. (S)-2-Aceto-2-hydroxybutanoate <=> (R)-3-Hydroxy-3-methyl-2-oxopentanoate (R05069, EC 1.1.1.86). Catalysed by ketol-acid reductoisomerase: ilvC.
8. (R)-3-Hydroxy-3-methyl-2-oxopentanoate => (R)-2,3-Dihydroxy-3-methylpentanoate. (R)-2,3-Dihydroxy-3-methylpentanoate + NADP+ <=> (R)-3-Hydroxy-3-methyl-2-oxopentanoate + NADPH + H+ (R05068, EC 1.1.1.86). Catalysed by ketol-acid reductoisomerase: ilvC.
9. (R)-2,3-Dihydroxy-3-methylpentanoate => (S)-3-Methyl-2-oxopentanoic acid. (R)-2,3-Dihydroxy-3-methylpentanoate <=> (S)-3-Methyl-2-oxopentanoic acid + H2O (R05070, EC 4.2.1.9). Catalysed by dihydroxy-acid dehydratase: ilvD.
10. (S)-3-Methyl-2-oxopentanoic acid <=> L-Isoleucine. L-Isoleucine + 2-Oxoglutarate <=> (S)-3-Methyl-2-oxopentanoic acid + L-Glutamate (R02199, EC 2.6.1.42). Catalysed by branched-chain amino acid aminotransferase: ilvE.

## Citrate cycle, first carbon oxidation, oxaloacetate => 2-oxoglutarate (module M00010, complete in this genome)
1. Oxaloacetate + Acetyl-CoA => Citrate. Citrate + CoA <=> Acetyl-CoA + H2O + Oxaloacetate (R00351, EC 2.3.3.1). Catalysed by citrate synthase: gltA (y3072).
2. Citrate => Isocitrate. Citrate <=> cis-Aconitate + H2O (R01325, EC 4.2.1.3). Catalysed by aconitate hydratase 2 / 2-methylisocitrate dehydratase: acnB (y0771); aconitate hydratase A / 2-methylisocitrate dehydratase: acnA (y2063). Then: Isocitrate <=> cis-Aconitate + H2O (R01900, EC 4.2.1.3). Catalysed by aconitate hydratase 2 / 2-methylisocitrate dehydratase: acnB; aconitate hydratase A / 2-methylisocitrate dehydratase: acnA. Alternatively: Citrate <=> Isocitrate (R01324, EC 4.2.1.3). Catalysed by aconitate hydratase 2 / 2-methylisocitrate dehydratase: acnB; aconitate hydratase A / 2-methylisocitrate dehydratase: acnA.
3. Isocitrate => 2-Oxoglutarate. Isocitrate + NADP+ <=> Oxalosuccinate + NADPH + H+ (R01899, EC 1.1.1.42). Catalysed by isocitrate dehydrogenase: icdA (y1802). Then: Oxalosuccinate <=> 2-Oxoglutarate + CO2 (R00268, EC 1.1.1.42). Catalysed by isocitrate dehydrogenase: icdA. Alternatively: Isocitrate + NADP+ <=> 2-Oxoglutarate + CO2 + NADPH + H+ (R00267, EC 1.1.1.42). Catalysed by isocitrate dehydrogenase: icdA.

## Ornithine biosynthesis, glutamate => ornithine (module M00028, complete in this genome)
1. L-Glutamate => N-Acetyl-L-glutamate. Acetyl-CoA + L-Glutamate <=> CoA + N-Acetyl-L-glutamate (R00259, EC 2.3.1.1). Catalysed by amino-acid N-acetyltransferase: argA (y3162).
2. N-Acetyl-L-glutamate => N-Acetyl-L-glutamate 5-phosphate. ATP + N-Acetyl-L-glutamate <=> ADP + N-Acetyl-L-glutamate 5-phosphate (R02649, EC 2.7.2.8). Catalysed by acetylglutamate kinase: argB (y0311).
3. N-Acetyl-L-glutamate 5-phosphate => N-Acetyl-L-glutamate 5-semialdehyde. N-Acetyl-L-glutamate 5-semialdehyde + Orthophosphate + NADP+ <=> N-Acetyl-L-glutamate 5-phosphate + NADPH + H+ (R03443, EC 1.2.1.38). Catalysed by N-acetyl-gamma-glutamyl-phosphate reductase: argC (y0310).
4. N-Acetyl-L-glutamate 5-semialdehyde => N-Acetylornithine. N-Acetylornithine + 2-Oxoglutarate <=> N-Acetyl-L-glutamate 5-semialdehyde + L-Glutamate (R02283, EC 2.6.1.11). Catalysed by acetylornithine/N-succinyldiaminopimelate aminotransferase: argD (y3954).
5. N-Acetylornithine => L-Ornithine. N-Acetylornithine + H2O <=> Acetate + L-Ornithine (R00669, EC 3.5.1.16). Catalysed by acetylornithine deacetylase: argE (y0309).

## Leucine biosynthesis, 2-oxoisovalerate => 2-oxoisocaproate (module M00432, complete in this genome)
1. 3-Methyl-2-oxobutanoic acid + Acetyl-CoA => alpha-Isopropylmalate. alpha-Isopropylmalate + CoA <=> Acetyl-CoA + 3-Methyl-2-oxobutanoic acid + H2O (R01213, EC 2.3.3.13). Catalysed by 2-isopropylmalate synthase: leuA (y3645).
2. alpha-Isopropylmalate => (2R,3S)-3-Isopropylmalate. alpha-Isopropylmalate <=> 2-Isopropylmaleate + H2O (R03968, EC 4.2.1.33). Catalysed by 3-isopropylmalate/(R)-2-methylmalate dehydratase large subunit: leuC (y3647); 3-isopropylmalate/(R)-2-methylmalate dehydratase small subunit: leuD (y3648). Then: (2R,3S)-3-Isopropylmalate <=> 2-Isopropylmaleate + H2O (R04001, EC 4.2.1.33). Catalysed by 3-isopropylmalate/(R)-2-methylmalate dehydratase large subunit: leuC; 3-isopropylmalate/(R)-2-methylmalate dehydratase small subunit: leuD.
3. (2R,3S)-3-Isopropylmalate => 4-Methyl-2-oxopentanoate. (2R,3S)-3-Isopropylmalate + NAD+ <=> (2S)-2-Isopropyl-3-oxosuccinate + NADH + H+ (R04426, EC 1.1.1.85). Catalysed by 3-isopropylmalate dehydrogenase: leuB (y3646). Then: 4-Methyl-2-oxopentanoate + CO2 <=> (2S)-2-Isopropyl-3-oxosuccinate (R01652). Non-enzymatic.

## Pyruvate oxidation, pyruvate => acetyl-CoA (module M00307, complete in this genome)
1. Pyruvate + Thiamin diphosphate => 2-(alpha-Hydroxyethyl)thiamine diphosphate. Pyruvate + Thiamin diphosphate <=> 2-(alpha-Hydroxyethyl)thiamine diphosphate + CO2 (R00014, EC 1.2.4.1, 2.2.1.6). Catalysed by pyruvate dehydrogenase E1 component: aceE (y0767); acetolactate synthase I/II/III large subunit: ilvG, ilvB, ilvI; acetolactate synthase I/III small subunit: ilvN, ilvH.
2. 2-(alpha-Hydroxyethyl)thiamine diphosphate + Enzyme N6-(lipoyl)lysine <=> [Dihydrolipoyllysine-residue acetyltransferase] S-acetyldihydrolipoyllysine + Thiamin diphosphate (R03270, EC 1.2.4.1). Catalysed by pyruvate dehydrogenase E1 component: aceE.
3. [Dihydrolipoyllysine-residue acetyltransferase] S-acetyldihydrolipoyllysine => Acetyl-CoA + Enzyme N6-(dihydrolipoyl)lysine. Acetyl-CoA + Enzyme N6-(dihydrolipoyl)lysine <=> CoA + [Dihydrolipoyllysine-residue acetyltransferase] S-acetyldihydrolipoyllysine (R02569, EC 2.3.1.12). Catalysed by pyruvate dehydrogenase E2 component (dihydrolipoyllysine-residue acetyltransferase): aceF (y0768).
* Alternative to steps 1-3: Pyruvate => Acetyl-CoA. Pyruvate + CoA + NAD+ <=> Acetyl-CoA + CO2 + NADH + H+ (R00209, EC 1.2.1.104). Catalysed by pyruvate dehydrogenase E1 component: aceE; dihydrolipoyl dehydrogenase: y0318, lpdA (y0769); pyruvate dehydrogenase E2 component (dihydrolipoyllysine-residue acetyltransferase): aceF. Alternatively: 2 Reduced ferredoxin + Acetyl-CoA + CO2 + 2 H+ <=> 2 Oxidized ferredoxin + Pyruvate + CoA (R01196, EC 1.2.7.1). Catalysed by pyruvate-ferredoxin/flavodoxin oxidoreductase: y1999. Alternatively: Pyruvate + CoA + Oxidized flavodoxin <=> Acetyl-CoA + CO2 + Reduced flavodoxin (R10866, EC 1.2.8.1). Catalysed by pyruvate-ferredoxin/flavodoxin oxidoreductase: y1999.
4. Enzyme N6-(dihydrolipoyl)lysine => Enzyme N6-(lipoyl)lysine. Enzyme N6-(dihydrolipoyl)lysine + NAD+ <=> Enzyme N6-(lipoyl)lysine + NADH + H+ (R07618, EC 1.8.1.4). Catalysed by dihydrolipoyl dehydrogenase: y0318, lpdA.

## Isoleucine biosynthesis, pyruvate => 2-oxobutanoate (module M00535, partly present)
1. Pyruvate => (R)-2-Methylmalate. Reaction R07399. No gene is listed for this step.
2. (R)-2-Methylmalate => 2-Methylmaleate. (R)-2-Methylmalate <=> 2-Methylmaleate + H2O (R03896, EC 4.2.1.35). Catalysed by 3-isopropylmalate/(R)-2-methylmalate dehydratase large subunit: leuC; 3-isopropylmalate/(R)-2-methylmalate dehydratase small subunit: leuD.
3. 2-Methylmaleate => D-erythro-3-Methylmalate. 2-Methylmaleate + H2O <=> D-erythro-3-Methylmalate (R03898, EC 4.2.1.35). Catalysed by 3-isopropylmalate/(R)-2-methylmalate dehydratase large subunit: leuC; 3-isopropylmalate/(R)-2-methylmalate dehydratase small subunit: leuD.
4. D-erythro-3-Methylmalate => 2-Oxobutanoate. 2-Oxobutanoate + CO2 + NADH + H+ <=> D-erythro-3-Methylmalate + NAD+ (R00994, EC 1.1.1.85). Catalysed by 3-isopropylmalate dehydrogenase: leuB.

## Further reactions
* L-Aspartate => 4-Phospho-L-aspartate. ATP + L-Aspartate <=> ADP + 4-Phospho-L-aspartate (R00480, EC 2.7.2.4). Catalysed by aspartate kinase: lysC (y0023).
* 4-Phospho-L-aspartate => L-Aspartate 4-semialdehyde. L-Aspartate 4-semialdehyde + Orthophosphate + NADP+ <=> 4-Phospho-L-aspartate + NADPH + H+ (R02291, EC 1.2.1.11). Catalysed by aspartate-semialdehyde dehydrogenase: asd (y3880).
* 2-Oxoglutarate <=> L-Glutamate. L-Alanine + 2-Oxoglutarate <=> Pyruvate + L-Glutamate (R00258, EC 2.6.1.2). Catalysed by alanine-synthesizing transaminase: y1628.
* Links 2-Oxoglutarate + L-Phenylalanine and L-Glutamate + Phenylpyruvate. L-Phenylalanine + 2-Oxoglutarate <=> Phenylpyruvate + L-Glutamate (R00694, EC 2.6.1.1). Catalysed by aspartate aminotransferase: aspC (y2760).
* Links 2-Oxoglutarate + L-Tyrosine and L-Glutamate + 3-(4-Hydroxyphenyl)pyruvate. L-Tyrosine + 2-Oxoglutarate <=> 3-(4-Hydroxyphenyl)pyruvate + L-Glutamate (R00734, EC 2.6.1.1). Catalysed by aspartate aminotransferase: aspC.
* 2-Oxoglutarate => Succinyl-CoA. 2-Oxoglutarate + CoA + NAD+ <=> Succinyl-CoA + CO2 + NADH + H+ (R08549, EC 1.2.1.105). Catalysed by 2-oxoglutarate dehydrogenase E1 component: sucA (y3067); dihydrolipoyl dehydrogenase: y0318, lpdA; 2-oxoglutarate dehydrogenase E2 component (dihydrolipoamide succinyltransferase): sucB (y3066).
* 2-Oxoadipate => Glutaryl-CoA. 2-Oxoadipate + CoA + NAD+ <=> Glutaryl-CoA + CO2 + NADH + H+ (R01933, EC 1.2.1.-). Catalysed by dihydrolipoyl dehydrogenase: y0318, lpdA; 2-oxoglutarate dehydrogenase E2 component (dihydrolipoamide succinyltransferase): sucB.
* 2-Oxoadipate <=> L-2-Aminoadipate. L-2-Aminoadipate + 2-Oxoglutarate <=> 2-Oxoadipate + L-Glutamate (R01939, EC 2.6.1.39). Catalysed by 2-aminoadipate transaminase: y2375.
* 3-Methyl-2-oxobutanoic acid => 2-Methylpropanoyl-CoA. 3-Methyl-2-oxobutanoic acid + CoA + NAD+ <=> 2-Methylpropanoyl-CoA + CO2 + NADH + H+ (R01210, EC 1.2.1.25). Catalysed by dihydrolipoyl dehydrogenase: y0318, lpdA.
* 2-Oxobutanoate <=> (S)-2-Aminobutanoate. (S)-2-Aminobutanoate + 2-Oxoglutarate <=> 2-Oxobutanoate + L-Glutamate (R10991, EC 2.6.1.42). Catalysed by branched-chain amino acid aminotransferase: ilvE.
* (S)-3-Methyl-2-oxopentanoic acid => (S)-2-Methylbutanoyl-CoA. (S)-3-Methyl-2-oxopentanoic acid + CoA + NAD+ <=> (S)-2-Methylbutanoyl-CoA + CO2 + NADH + H+ (R03171, EC 1.2.1.25). Catalysed by dihydrolipoyl dehydrogenase: y0318, lpdA.
* Oxaloacetate <=> L-Aspartate. L-Aspartate + 2-Oxoglutarate <=> Oxaloacetate + L-Glutamate (R00355, EC 2.6.1.1). Catalysed by aspartate aminotransferase: aspC.
* alpha-Isopropylmalate => (2R,3S)-3-Isopropylmalate. (2R,3S)-3-Isopropylmalate <=> alpha-Isopropylmalate (R10170, EC 4.2.1.33). Catalysed by 3-isopropylmalate/(R)-2-methylmalate dehydratase large subunit: leuC; 3-isopropylmalate/(R)-2-methylmalate dehydratase small subunit: leuD.
* (2R,3S)-3-Isopropylmalate => 4-Methyl-2-oxopentanoate. (2R,3S)-3-Isopropylmalate + NAD+ <=> 4-Methyl-2-oxopentanoate + CO2 + NADH + H+ (R10052, EC 1.1.1.85). Catalysed by 3-isopropylmalate dehydrogenase: leuB.
* 4-Methyl-2-oxopentanoate <=> L-Leucine. L-Leucine + 2-Oxoglutarate <=> 4-Methyl-2-oxopentanoate + L-Glutamate (R01090, EC 2.6.1.42). Catalysed by branched-chain amino acid aminotransferase: ilvE.
* 4-Methyl-2-oxopentanoate => 3-Methylbutanoyl-CoA. 4-Methyl-2-oxopentanoate + CoA + NAD+ <=> 3-Methylbutanoyl-CoA + CO2 + NADH + H+ (R01651, EC 1.2.1.25). Catalysed by dihydrolipoyl dehydrogenase: y0318, lpdA.
* L-Alanine <=> Pyruvate. L-Alanine + Glyoxylate <=> Pyruvate + Glycine (R00369, EC 2.6.1.-). Catalysed by 2-aminoadipate transaminase: y2375.
* 2-(2'-Methylthio)ethylmalic acid <=> 3-(2'-Methylthio)ethylmalic acid (R08620, EC 4.2.1.170). Catalysed by 3-isopropylmalate/(R)-2-methylmalate dehydratase large subunit: leuC.
* Links 2-Oxo-5-methylthiopentanoic acid and Homomethionine. 2-Oxo-5-methylthiopentanoic acid + L-Amino acid <=> Homomethionine + 2-Oxo acid (R08622, EC 2.6.1.-). Catalysed by branched-chain amino acid aminotransferase: ilvE.
* 2-(3'-Methylthio)propylmalic acid <=> 3-(3'-Methylthio)propylmalic acid (R08624, EC 4.2.1.170). Catalysed by 3-isopropylmalate/(R)-2-methylmalate dehydratase large subunit: leuC.
* Links 2-Oxo-6-methylthiohexanoic acid and Dihomomethionine. 2-Oxo-6-methylthiohexanoic acid + L-Amino acid <=> Dihomomethionine + 2-Oxo acid (R08626, EC 2.6.1.-). Catalysed by branched-chain amino acid aminotransferase: ilvE.
* 2-(4'-Methylthio)butylmalic acid <=> 3-(4'-Methylthio)butylmalic acid (R08628, EC 4.2.1.170). Catalysed by 3-isopropylmalate/(R)-2-methylmalate dehydratase large subunit: leuC.
* 2-(5'-Methylthio)pentylmalic acid <=> 3-(5'-Methylthio)pentylmalic acid (R08634, EC 4.2.1.170). Catalysed by 3-isopropylmalate/(R)-2-methylmalate dehydratase large subunit: leuC.
* 2-(6'-Methylthio)hexylmalic acid <=> 3-(6'-Methylthio)hexylmalic acid (R08641, EC 4.2.1.170). Catalysed by 3-isopropylmalate/(R)-2-methylmalate dehydratase large subunit: leuC.
* 2-(7'-Methylthio)heptylmalic acid <=> 3-(7'-Methylthio)heptylmalic acid (R08645, EC 4.2.1.170). Catalysed by 3-isopropylmalate/(R)-2-methylmalate dehydratase large subunit: leuC.

## Modules complete in this genome
* Valine/isoleucine biosynthesis, pyruvate => valine / 2-oxobutanoate => isoleucine (M00019)
* Ornithine biosynthesis, glutamate => ornithine (M00028)
* Citrate cycle, first carbon oxidation, oxaloacetate => 2-oxoglutarate (M00010)
* Citrate cycle, second carbon oxidation, 2-oxoglutarate => oxaloacetate (M00011)
* Leucine biosynthesis, 2-oxoisovalerate => 2-oxoisocaproate (M00432)
* Pyruvate oxidation, pyruvate => acetyl-CoA (M00307)
